One subsystem of MAGs_co_8030 (ParkinsonLab/ChickenGIT_modeling), a genome-scale metabolic model of an organism or community that the file does not name: 4 reactions and 4 genes.

1. 5-aminolevulinate hydro-lyase (adding 5-aminolevulinate and cyclizing; porphobilinogen-forming), EC 4.2.1.24
   2 5-Aminolevulinate -> H+ + 2 H2O + Porphobilinogen  (cytosol)
   Genes: MAGs_co_8030_fna27_11070_10168
   KEGG R00036; MetaNetX MNXR103095

2. porphobilinogen:(4-[2-carboxyethyl]-3-[carboxymethyl]pyrrol-2-yl)methyltransferase (hydrolysing), EC 2.5.1.61, 4.3.1.8
   H2O + 4 Porphobilinogen -> 4 NH3 + Hydroxymethylbilane  (cytosol)
   Genes: MAGs_co_8030_fna7_13335_12499
   KEGG R00084; MetaNetX MNXR100658

3. (S)-4-Amino-5-oxopentanoate 4,5-aminomutase, EC 5.4.3.8
   5-Aminolevulinate <-> L-Glutamate1-semialdehyde  (cytosol)
   Genes: MAGs_co_8030_fna2_34132_32906
   KEGG R02272; MetaNetX MNXR99850

4. L-glutamate-semialdehyde: NADP+ oxidoreductase(L-glutamyl-tRNA(Glu)-forming), EC 1.2.1.70
   H+ + NADPH + L-Glutamyl-tRNA-Glu -> NADP + L-Glutamate1-semialdehyde + tRNA-Glu  (cytosol)
   Genes: MAGs_co_8030_fna14_25575_24463
   KEGG R04109; MetaNetX MNXR100294

Subsystem: tetrapyrrole biosynthesis I (from glutamate)